Amino Acid Metabolism in Prevotella nigrescens ATCC 33563
Subsystem of EMBL GEMs Prevotella nigrescens ATCC 33563, a genome-scale metabolic model of Prevotella nigrescens ATCC 33563. It holds 3 reactions and 4 genes.
The model file names no subsystems; reactions are grouped by the subsystem or pathway that their identifiers have in BiGG, VMH, KEGG or MetaCyc, so a group may be only a fragment of its pathway.

1. Carboxyspermidine dehydrogenase, EC 1.5.1.43
   L-Aspartate 4-semialdehyde + H+ + Nicotinamide adenine dinucleotide phosphate - reduced + Putrescine → H2O + Nicotinamide adenine dinucleotide phosphate + Carboxyspermidine  (cytosol)
   Genes: WP_004366511.1

2. Carboxynorspermidine decarboxylase, EC 4.1.1.96
   H+ + Carboxyspermidine → CO2 + Spermidine  (cytosol)
   Genes: WP_004365903.1

3. Pyridoxal-5-phosphate synthase
   Glyceraldehyde 3-phosphate + L-Glutamine + Alpha-D-Ribose 5-phosphate → L-Glutamate + H+ + 3 H2O + Phosphate + Pyridoxal 5'-phosphate  (cytosol)
   Genes: pdxS [WP_004363216_1] and WP_004367070.1